Pathway: Fluorobenzoate degradation - Pseudomonas sp. NBB
KEGG pathway psnd00364
Organism: Pseudomonas sp. NBB (Prokaryotes > Bacteria > other Gammaproteobacteria > Pseudomonas)
Derived from the reference map by orthology, which does not show that the pathway is active here.
Only part of this genome's gene assignments is listed here.
Class: Metabolism > Xenobiotics biodegradation and metabolism

## Reactions
2-Fluorobenzoate => 2-Fluorocyclohexadiene-cis,cis-1,2-diol-1-carboxylate. 2-Fluorobenzoate + NADH + H+ + Oxygen <=> 2-Fluorocyclohexadiene-cis,cis-1,2-diol-1-carboxylate + NAD+ (R08100, EC 1.14.12.10). Catalysed by benzoate/toluate 1,2-dioxygenase subunit alpha: benA (NY023_14480); benzoate/toluate 1,2-dioxygenase subunit beta: benB (NY023_14475); benzoate/toluate 1,2-dioxygenase reductase component: benC (NY023_14470).
2-Fluorobenzoate => 6-Fluorocyclohexadiene-cis,cis-1,2-diol-1-carboxylate. 2-Fluorobenzoate + NADH + H+ + Oxygen <=> 6-Fluorocyclohexadiene-cis,cis-1,2-diol-1-carboxylate + NAD+ (R08101, EC 1.14.12.10). Catalysed by benzoate/toluate 1,2-dioxygenase subunit alpha: benA; benzoate/toluate 1,2-dioxygenase subunit beta: benB; benzoate/toluate 1,2-dioxygenase reductase component: benC.
3-Fluorocatechol => 2-Fluoro-cis,cis-muconate. 3-Fluorocatechol + Oxygen <=> 2-Fluoro-cis,cis-muconate (R08114, EC 1.13.11.1). Catalysed by catechol 1,2-dioxygenase: catA (NY023_14455), catA (NY023_16615).
4-Fluorocatechol => 3-Fluoro-cis,cis-muconate. 4-Fluorocatechol + Oxygen <=> 3-Fluoro-cis,cis-muconate (R08115, EC 1.13.11.1). Catalysed by catechol 1,2-dioxygenase: catA.
3-Fluorobenzoate => 3-Fluorocyclohexadiene-cis,cis-1,2-diol-1-carboxylate. 3-Fluorobenzoate + NADH + Oxygen + H+ <=> 3-Fluorocyclohexadiene-cis,cis-1,2-diol-1-carboxylate + NAD+ (R08108, EC 1.14.12.10). Catalysed by benzoate/toluate 1,2-dioxygenase subunit alpha: benA; benzoate/toluate 1,2-dioxygenase subunit beta: benB; benzoate/toluate 1,2-dioxygenase reductase component: benC.
3-Fluorobenzoate => 5-Fluorocyclohexadiene-cis,cis-1,2-diol-1-carboxylate. 3-Fluorobenzoate + NADH + H+ + Oxygen <=> 5-Fluorocyclohexadiene-cis,cis-1,2-diol-1-carboxylate + NAD+ (R08109, EC 1.14.12.10). Catalysed by benzoate/toluate 1,2-dioxygenase subunit alpha: benA; benzoate/toluate 1,2-dioxygenase subunit beta: benB; benzoate/toluate 1,2-dioxygenase reductase component: benC.
4-Fluorobenzoate => 4-Fluorocyclohexadiene-cis,cis-1,2-diol-1-carboxylate. 4-Fluorobenzoate + NADH + H+ + Oxygen <=> 4-Fluorocyclohexadiene-cis,cis-1,2-diol-1-carboxylate + NAD+ (R08110, EC 1.14.12.10). Catalysed by benzoate/toluate 1,2-dioxygenase subunit alpha: benA; benzoate/toluate 1,2-dioxygenase subunit beta: benB; benzoate/toluate 1,2-dioxygenase reductase component: benC.
